One subsystem of AGORA2 Streptococcus pneumoniae GA47439, a genome-scale metabolic model of Streptococcus pneumoniae GA47439, version 2.01: 144 reactions and 115 genes.

1. 4-aminobenzoic acid transport via proton symport
   4-Aminobenzoate [extracellular space] + H+ [extracellular space] -> 4-Aminobenzoate [cytosol] + H+ [cytosol]

2. Acetaldehyde Reversible Transport
   Acetaldehyde [extracellular space] <-> Acetaldehyde [cytosol]
   MetaNetX MNXR95212

3. N-acetylglucosamine transport via proton symport irreversible
   N-acetyl-D-glucosamine [extracellular space] + H+ [extracellular space] -> N-acetyl-D-glucosamine [cytosol] + H+ [cytosol]

4. N-Acetyl-D-glucosamine transport via PEP:Pyr PTS, EC 2.7.1.69
   N-acetyl-D-glucosamine [extracellular space] + Phosphoenolpyruvate [cytosol] -> N-acetyl-D-glucosamine 6-phosphate(2-) [cytosol] + Pyruvate [cytosol]
   Genes: unknown gene and SPAR119_RS08270 and SPAR119_RS10470 and SPAR119_RS10470
   MetaNetX MNXR81468

5. N-acetylneuraminic acid uptake via ABC transporter
   N-acetylneuraminate [extracellular space] + ATP [cytosol] + H2O [cytosol] -> N-acetylneuraminate [cytosol] + ADP [cytosol] + H+ [cytosol] + phosphate [cytosol]

6. acetate transporter
   Acetate [extracellular space] <-> Acetate [cytosol]

7. adenine transport in via proton symport
   Adenine [extracellular space] + H+ [extracellular space] -> Adenine [cytosol] + H+ [cytosol]

8. L-alanyl-L-aspartate transport via ABC system
   L-alanyl-L-aspartate [extracellular space] + ATP [cytosol] + H2O [cytosol] -> ADP [cytosol] + L-alanyl-L-aspartate [cytosol] + H+ [cytosol] + phosphate [cytosol]
   Genes: SPAR119_RS11360 or SPAR119_RS11370 or SPAR119_RS11365 or (SPAR119_RS06785 or SPAR119_RS09795 or SPAR119_RS04755 or SPAR119_RS11380 or SPAR119_RS13725)
   MetaNetX MNXR66728

9. L-alanyl-L-glutamine transport via ABC system
   L-alanyl-L-glutamine [extracellular space] + ATP [cytosol] + H2O [cytosol] -> ADP [cytosol] + L-alanyl-L-glutamine [cytosol] + H+ [cytosol] + phosphate [cytosol]
   Genes: SPAR119_RS11360 or SPAR119_RS11370 or SPAR119_RS11365 or (SPAR119_RS06785 or SPAR119_RS09795 or SPAR119_RS04755 or SPAR119_RS11380 or SPAR119_RS13725)
   MetaNetX MNXR66733

10. L-alanyl-L-glutamate transport via ABC system
   L-alanyl-L-glutamate [extracellular space] + ATP [cytosol] + H2O [cytosol] -> ADP [cytosol] + L-alanyl-L-glutamate [cytosol] + H+ [cytosol] + phosphate [cytosol]
   Genes: SPAR119_RS11360 or SPAR119_RS11370 or SPAR119_RS11365 or (SPAR119_RS11380 or SPAR119_RS09795 or SPAR119_RS04755 or SPAR119_RS06785 or SPAR119_RS13725)
   MetaNetX MNXR27782

11. L-alanylglycine transport via ABC system
   L-alanylglycine [extracellular space] + ATP [cytosol] + H2O [cytosol] -> ADP [cytosol] + L-alanylglycine [cytosol] + H+ [cytosol] + phosphate [cytosol]
   Genes: SPAR119_RS11360 or SPAR119_RS11370 or SPAR119_RS11365 or (SPAR119_RS13725 or SPAR119_RS09795 or SPAR119_RS04755 or SPAR119_RS11380 or SPAR119_RS06785)
   MetaNetX MNXR66734

12. L-alanyl-L-histidine transport via ABC system
   L-alanyl-L-histidine [extracellular space] + ATP [cytosol] + H2O [cytosol] -> ADP [cytosol] + L-alanyl-L-histidine [cytosol] + H+ [cytosol] + phosphate [cytosol]
   Genes: SPAR119_RS11360 or SPAR119_RS11370 or SPAR119_RS11365 or (SPAR119_RS13725 or SPAR119_RS06785 or SPAR119_RS11380 or SPAR119_RS09795 or SPAR119_RS04755)
   MetaNetX MNXR66735

13. L-alanyl-L-leucine transport via ABC system
   L-alanyl-L-leucine [extracellular space] + ATP [cytosol] + H2O [cytosol] -> ADP [cytosol] + L-alanyl-L-leucine [cytosol] + H+ [cytosol] + phosphate [cytosol]
   Genes: SPAR119_RS11360 or SPAR119_RS11370 or SPAR119_RS11365 or (SPAR119_RS13725 or SPAR119_RS06785 or SPAR119_RS04755 or SPAR119_RS09795 or SPAR119_RS11380)
   MetaNetX MNXR66736

14. L-alanyl-L-threonine transport via ABC system
   L-alanyl-L-threonine [extracellular space] + ATP [cytosol] + H2O [cytosol] -> ADP [cytosol] + L-alanyl-L-threonine [cytosol] + H+ [cytosol] + phosphate [cytosol]
   Genes: SPAR119_RS11360 or SPAR119_RS11370 or SPAR119_RS11365 or (SPAR119_RS06785 or SPAR119_RS04755 or SPAR119_RS09795 or SPAR119_RS11380 or SPAR119_RS13725)
   MetaNetX MNXR79909

15. L-Alanine Reversible Transport via Proton Symport
   L-alanine [extracellular space] + H+ [extracellular space] <-> L-alanine [cytosol] + H+ [cytosol]
   MetaNetX MNXR95704

16. arbutin transport via PEP:Pyr PTS
   Arbutin [extracellular space] + Phosphoenolpyruvate [cytosol] -> Arbutin 6-phosphate [cytosol] + Pyruvate [cytosol]
   Genes: SPAR119_RS05575 and SPAR119_RS05575 and unknown gene and SPAR119_RS08270 and SPAR119_RS05575
   MetaNetX MNXR27756

17. L-arabinose transport via ABC system, EC 3.6.3.17
   L-arabinose [extracellular space] + ATP [cytosol] + H2O [cytosol] -> ADP [cytosol] + L-arabinose [cytosol] + H+ [cytosol] + phosphate [cytosol]
   Genes: (SPAR119_RS11405 and (SPAR119_RS03505 or SPAR119_RS11400) and (SPAR119_RS11395 or SPAR119_RS12960 or SPAR119_RS10935)) or SPAR119_RS10055
   MetaNetX MNXR774

18. L-arginine transport via ABC system, EC 3.6.3.21
   L-arginine [extracellular space] + ATP [cytosol] + H2O [cytosol] -> ADP [cytosol] + L-arginine [cytosol] + H+ [cytosol] + phosphate [cytosol]
   Genes: 760860.3.417_30.peg or 760860.3.742_30.peg
   MetaNetX MNXR785

19. Y+Lat2 Utilized Transport
   L-arginine [extracellular space] + Ornithine [cytosol] <-> L-arginine [cytosol] + Ornithine [extracellular space]
   Genes: 760860.3.1991.peg
   MetaNetX MNXR30738

20. L arginine transport in via proton symport
   L-arginine [extracellular space] + H+ [extracellular space] -> L-arginine [cytosol] + H+ [cytosol]
   MetaNetX MNXR786

21. L-asparagine reversible transport via proton symport
   L-asparagine [extracellular space] + H+ [extracellular space] <-> L-asparagine [cytosol] + H+ [cytosol]
   MetaNetX MNXR849

22. L-aspartate reversible transport via proton symport
   L-aspartate [extracellular space] + H+ [extracellular space] <-> L-aspartate [cytosol] + H+ [cytosol]
   MetaNetX MNXR873

23. Biotin transport via ABC system
   ATP [cytosol] + Biotin [extracellular space] + H2O [cytosol] -> ADP [cytosol] + Biotin [cytosol] + H+ [cytosol] + phosphate [cytosol]
   Genes: 760860.3.708_16.peg
   MetaNetX MNXR27598

24. Calcium transport via proton antiport, irreversible
   calcium(2+) [extracellular space] + H+ [cytosol] -> calcium(2+) [cytosol] + H+ [extracellular space]
   MetaNetX MNXR1036

25. cadmium transport out via ABC system, EC 3.6.3.3, 3.6.3.46
   ATP [cytosol] + Cadmium [cytosol] + H2O [cytosol] -> ADP [cytosol] + Cadmium [extracellular space] + H+ [cytosol] + phosphate [cytosol]
   Genes: SPAR119_RS06220 or SPAR119_RS12640
   MetaNetX MNXR19981

26. cadmium transport out via antiport, reversible
   Cadmium [cytosol] + H+ [extracellular space] + potassium [extracellular space] <-> Cadmium [extracellular space] + H+ [cytosol] + potassium [cytosol]
   Genes: SPAR119_RS11210
   MetaNetX MNXR79902

27. potassium transport via uniport reversible (facilitated diffusion)
   potassium [extracellular space] <-> potassium [cytosol]
   MetaNetX MNXR3189

28. potassium proton antiporter irreversible
   H+ [extracellular space] + potassium [cytosol] -> H+ [cytosol] + potassium [extracellular space]
   Genes: (SPAR119_RS05185 or SPAR119_RS03445) or (SPAR119_RS03450 or SPAR119_RS05190)

29. Zinc transport out via antiport
   H+ [extracellular space] + potassium [extracellular space] + Zinc [cytosol] <-> H+ [cytosol] + potassium [cytosol] + Zinc [extracellular space]
   Genes: SPAR119_RS11210
   MetaNetX MNXR27629

30. zinc transport via ABC system, EC 3.6.3.5
   ATP [cytosol] + H2O [cytosol] + Zinc [extracellular space] -> ADP [cytosol] + H+ [cytosol] + phosphate [cytosol] + Zinc [cytosol]
   Genes: SPAR119_RS12995 and SPAR119_RS12990 and unknown gene
   MetaNetX MNXR5385

31. cellobiose transport via PEPPyr PTS
   cellobiose [extracellular space] + Phosphoenolpyruvate [cytosol] -> 6-Phospho-beta-D-glucosyl-(1,4)-D-glucose [cytosol] + Pyruvate [cytosol]
   Genes: ((SPAR119_RS04500 or SPAR119_RS04250 or SPAR119_RS12175) and (SPAR119_RS04240 or SPAR119_RS12185 or SPAR119_RS04490)) or (SPAR119_RS12180 or SPAR119_RS04245)
   MetaNetX MNXR66727

32. L-cysteinylglycine transport via ABC system
   ATP [cytosol] + L-cysteinylglycine [extracellular space] + H2O [cytosol] -> ADP [cytosol] + L-cysteinylglycine [cytosol] + H+ [cytosol] + phosphate [cytosol]
   Genes: SPAR119_RS11360 or SPAR119_RS11370 or SPAR119_RS11365 or (SPAR119_RS06785 or SPAR119_RS04755 or SPAR119_RS09795 or SPAR119_RS11380 or SPAR119_RS13725)
   MetaNetX MNXR1130

33. CO2 Transporter via Diffusion
   CO2 [extracellular space] <-> CO2 [cytosol]
   MetaNetX MNXR96810

34. cobalt transport in/out via permease (no H+)
   Co2+ [cytosol] <-> Co2+ [extracellular space]
   Genes: SPAR119_RS10795 or SPAR119_RS03945
   MetaNetX MNXR82021

35. L-cysteine transport via ABC system, EC 3.6.3.21
   ATP [cytosol] + L-cysteine [extracellular space] + H2O [cytosol] -> ADP [cytosol] + L-cysteine [cytosol] + H+ [cytosol] + phosphate [cytosol]
   Genes: 760860.3.140_19.peg or 760860.3.558_19.peg
   MetaNetX MNXR1366

36. M-diaminopimelic acid ABC transport
   meso-2,6-Diaminoheptanedioate [extracellular space] + ATP [cytosol] + H2O [cytosol] -> meso-2,6-Diaminoheptanedioate [cytosol] + ADP [cytosol] + H+ [cytosol] + phosphate [cytosol]
   MetaNetX MNXR1433

37. Gemcitabine (2,2-difluorodeoxycytidine) Purine nucleoside ABC transporter
   ATP [cytosol] + Gemcitabine [extracellular space] + H2O [cytosol] -> ADP [cytosol] + Gemcitabine [cytosol] + H+ [cytosol] + phosphate [cytosol]
   Genes: 760860.3.763_22.peg or 760860.3.764_23.peg or 760860.3.765_24.peg or 760860.3.766_25.peg

38. 2,2-Difluorodeoxyuridine export
   2,2-Difluorodeoxyuridine [cytosol] -> 2,2-Difluorodeoxyuridine [extracellular space]
   Genes: 760860.3.763_22.peg or 760860.3.764_23.peg or 760860.3.765_24.peg or 760860.3.766_25.peg

39. ethanol reversible transport via proton symport
   Ethanol [extracellular space] + H+ [extracellular space] <-> Ethanol [cytosol] + H+ [cytosol]

40. iron (II) transport via ABC system
   ATP [cytosol] + Fe2+ [extracellular space] + H2O [cytosol] -> ADP [cytosol] + Fe2+ [cytosol] + H+ [cytosol] + phosphate [cytosol]
   MetaNetX MNXR2211

41. iron (III) transport via ABC system, EC 3.6.3.30
   ATP [cytosol] + Fe3+ [extracellular space] + H2O [cytosol] -> ADP [cytosol] + Fe3+ [cytosol] + H+ [cytosol] + phosphate [cytosol]
   MetaNetX MNXR2227

42. Folate Transport by ABCa11
   ATP [cytosol] + Folate [cytosol] + H2O [cytosol] -> ADP [cytosol] + Folate [extracellular space] + H+ [cytosol] + phosphate [cytosol]
   Genes: 760860.3.2061_27.peg

43. formate transport via diffusion
   Formate [extracellular space] <-> Formate [cytosol]

44. D-fructose transport via PEP:Pyr PTS
   D-Fructose [extracellular space] + Phosphoenolpyruvate [cytosol] -> D-Fructose 1-phosphate [cytosol] + Pyruvate [cytosol]
   Genes: SPAR119_RS06910 and SPAR119_RS08270 and unknown gene and SPAR119_RS06910 and SPAR119_RS06910
   MetaNetX MNXR82881

45. Transport of D-Fructose via Uniport
   D-Fructose [extracellular space] <-> D-Fructose [cytosol]
   MetaNetX MNXR99663

46. Galactitol transport via PEP:Pyr PTS
   galactitol [extracellular space] + Phosphoenolpyruvate [cytosol] -> Galactitol 1-phosphate [cytosol] + Pyruvate [cytosol]
   Genes: unknown genes and SPAR119_RS08270 and unknown genes
   MetaNetX MNXR2532

47. D-galactose transport via ABC system, EC 3.6.3.17
   ATP [cytosol] + D-Galactose [extracellular space] + H2O [cytosol] -> ADP [cytosol] + D-Galactose [cytosol] + H+ [cytosol] + phosphate [cytosol]
   MetaNetX MNXR50923

48. D-glucosamine transport via PEP:Pyr PTS
   D-Glucosamine [extracellular space] + Phosphoenolpyruvate [cytosol] -> D-Glucosamine 6-phosphate [cytosol] + Pyruvate [cytosol]
   Genes: SPAR119_RS08270 and unknown gene
   MetaNetX MNXR2545

49. Glycoaldehydye reversible transport
   glycolaldehyde [extracellular space] <-> glycolaldehyde [cytosol]
   MetaNetX MNXR2566

50. glucuronate transport in via proton symport
   D-glucuronate [extracellular space] + H+ [extracellular space] <-> D-glucuronate [cytosol] + H+ [cytosol]
   MetaNetX MNXR2684

51. D-glucose transport via ABC system, EC 3.6.3.17
   ATP [cytosol] + D-glucose [extracellular space] + H2O [cytosol] -> ADP [cytosol] + D-glucose [cytosol] + H+ [cytosol] + phosphate [cytosol]
   Genes: ((SPAR119_RS11400 or SPAR119_RS03505) and (SPAR119_RS12960 or SPAR119_RS11395 or SPAR119_RS10935) and SPAR119_RS11405) or SPAR119_RS10055
   MetaNetX MNXR93922

52. D-glucose transport via PEP:Pyr PTS
   D-glucose [extracellular space] + Phosphoenolpyruvate [cytosol] -> D-Glucose 6-phosphate [cytosol] + Pyruvate [cytosol]
   Genes: unknown genes and SPAR119_RS08270 and unknown genes or (SPAR119_RS06350 and SPAR119_RS06350)
   MetaNetX MNXR93928

53. L-glutamate transport via proton symport, reversible
   L-glutamate [extracellular space] + H+ [extracellular space] <-> L-glutamate [cytosol] + H+ [cytosol]
   MetaNetX MNXR31615

54. Glycyl-L-asparagine transport via ABC system
   ATP [cytosol] + Glycyl-L-asparagine [extracellular space] + H2O [cytosol] -> ADP [cytosol] + Glycyl-L-asparagine [cytosol] + H+ [cytosol] + phosphate [cytosol]
   Genes: SPAR119_RS11360 or SPAR119_RS11370 or SPAR119_RS11365 or (SPAR119_RS06785 or SPAR119_RS11380 or SPAR119_RS09795 or SPAR119_RS04755 or SPAR119_RS13725)
   MetaNetX MNXR66738

55. Glycyl-L-aspartate transport via ABC system
   ATP [cytosol] + Glycyl-L-aspartate [extracellular space] + H2O [cytosol] -> ADP [cytosol] + Glycyl-L-aspartate [cytosol] + H+ [cytosol] + phosphate [cytosol]
   Genes: SPAR119_RS11360 or SPAR119_RS11370 or SPAR119_RS11365 or (SPAR119_RS13725 or SPAR119_RS06785 or SPAR119_RS04755 or SPAR119_RS09795 or SPAR119_RS11380)
   MetaNetX MNXR66732

56. Glycine betaine transport via ABC system
   ATP [cytosol] + glycine betaine [extracellular space] + H2O [cytosol] -> ADP [cytosol] + glycine betaine [cytosol] + H+ [cytosol] + phosphate [cytosol]
   Genes: SPAR119_RS11230 or SPAR119_RS11225
   MetaNetX MNXR2744

57. Gly-Cys ABC transporter
   ATP [cytosol] + Gly-Cys [extracellular space] + H2O [cytosol] -> ADP [cytosol] + Gly-Cys [cytosol] + H+ [cytosol] + phosphate [cytosol]
   Genes: SPAR119_RS11360 or SPAR119_RS11370 or SPAR119_RS11365 or (SPAR119_RS09795 or SPAR119_RS04755 or SPAR119_RS11380 or SPAR119_RS06785 or SPAR119_RS13725)
   MetaNetX MNXR29608

58. Glycerol Transport via Channel
   Glycerol [cytosol] <-> Glycerol [extracellular space]
   Genes: SPAR119_RS13045
   MetaNetX MNXR100343

59. Glycyl-L-glutamine transport via ABC system
   ATP [cytosol] + Glycyl-L-glutamine [extracellular space] + H2O [cytosol] -> ADP [cytosol] + Glycyl-L-glutamine [cytosol] + H+ [cytosol] + phosphate [cytosol]
   Genes: SPAR119_RS11360 or SPAR119_RS11370 or SPAR119_RS11365 or (SPAR119_RS13725 or SPAR119_RS04755 or SPAR119_RS09795 or SPAR119_RS11380 or SPAR119_RS06785)
   MetaNetX MNXR66739

60. Glycyl-L-glutamate transport via ABC system
   ATP [cytosol] + Glycyl-L-glutamate [extracellular space] + H2O [cytosol] -> ADP [cytosol] + Glycyl-L-glutamate [cytosol] + H+ [cytosol] + phosphate [cytosol]
   Genes: SPAR119_RS11360 or SPAR119_RS11370 or SPAR119_RS11365 or (SPAR119_RS13725 or SPAR119_RS11380 or SPAR119_RS09795 or SPAR119_RS04755 or SPAR119_RS06785)
   MetaNetX MNXR66729

61. Transport of Glycylleucine by the Apical Pept1 Amino Acid Transporters
   Glycylleucine [extracellular space] + H+ [extracellular space] -> Glycylleucine [cytosol] + H+ [cytosol]
   Genes: SPAR119_RS11360 or SPAR119_RS11370 or SPAR119_RS11365 or (SPAR119_RS06785 or SPAR119_RS09795 or SPAR119_RS04755 or SPAR119_RS11380 or SPAR119_RS13725)
   MetaNetX MNXR100350

62. Glycyl-L-methionine transport via ABC system
   ATP [cytosol] + Glycyl-L-methionine [extracellular space] + H2O [cytosol] -> ADP [cytosol] + Glycyl-L-methionine [cytosol] + H+ [cytosol] + phosphate [cytosol]
   Genes: SPAR119_RS11360 or SPAR119_RS11370 or SPAR119_RS11365 or (SPAR119_RS09795 or SPAR119_RS04755 or SPAR119_RS11380 or SPAR119_RS06785 or SPAR119_RS13725)
   MetaNetX MNXR66730

63. Glycyl-L-phenylalanine transport via ABC system
   ATP [cytosol] + Glycylphenylalanine [extracellular space] + H2O [cytosol] -> ADP [cytosol] + Glycylphenylalanine [cytosol] + H+ [cytosol] + phosphate [cytosol]
   Genes: SPAR119_RS11360 or SPAR119_RS11370 or SPAR119_RS11365 or (SPAR119_RS06785 or SPAR119_RS09795 or SPAR119_RS04755 or SPAR119_RS11380 or SPAR119_RS13725)
   MetaNetX MNXR29610

64. Glycyl-L-proline transport via ABC system
   ATP [cytosol] + Glycylproline [extracellular space] + H2O [cytosol] -> ADP [cytosol] + Glycylproline [cytosol] + H+ [cytosol] + phosphate [cytosol]
   Genes: SPAR119_RS11360 or SPAR119_RS11370 or SPAR119_RS11365 or (SPAR119_RS06785 or SPAR119_RS09795 or SPAR119_RS04755 or SPAR119_RS11380 or SPAR119_RS13725)
   MetaNetX MNXR27780

65. Glycyl-L-tyrosine transport via ABC system
   ATP [cytosol] + Glycyl-L-tyrosine [extracellular space] + H2O [cytosol] -> ADP [cytosol] + Glycyl-L-tyrosine [cytosol] + H+ [cytosol] + phosphate [cytosol]
   Genes: SPAR119_RS11360 or SPAR119_RS11370 or SPAR119_RS11365 or (SPAR119_RS13725 or SPAR119_RS06785 or SPAR119_RS04755 or SPAR119_RS09795 or SPAR119_RS11380)
   MetaNetX MNXR29611

66. H2O Transport via Diffusion
   H2O [extracellular space] <-> H2O [cytosol]
   MetaNetX MNXR98641

67. h2s transport (diffusion)
   Hydrogen sulfide [extracellular space] <-> Hydrogen sulfide [cytosol]
   MetaNetX MNXR31666

68. Heme transport via ABC system, EC 3.6.3.41
   ATP [cytosol] + H2O [cytosol] + Protoheme [extracellular space] -> ADP [cytosol] + H+ [cytosol] + Protoheme [cytosol] + phosphate [cytosol]
   MetaNetX MNXR76153

69. Mercury (Hg+2) ABC transporter
   ATP [cytosol] + H2O [cytosol] + Hg2+ [cytosol] -> ADP [cytosol] + H+ [cytosol] + Hg2+ [extracellular space] + phosphate [cytosol]
   Genes: SPAR119_RS12640 or SPAR119_RS06220
   MetaNetX MNXR2956

70. L-histidine reversible transport via proton symport
   H+ [extracellular space] + L-histidine [extracellular space] <-> H+ [cytosol] + L-histidine [cytosol]
   MetaNetX MNXR2972

71. Hydroxymethylpyrimidine transport via ABC
   4-Amino-5-hydroxymethyl-2-methylpyrimidine [extracellular space] + ATP [cytosol] + H2O [cytosol] -> 4-Amino-5-hydroxymethyl-2-methylpyrimidine [cytosol] + ADP [cytosol] + H+ [cytosol] + phosphate [cytosol]
   Genes: 760860.3.647_26.peg or 760860.3.648_29.peg or 760860.3.649_28.peg

72. L-isoleucine transport via ABC system
   ATP [cytosol] + H2O [cytosol] + L-isoleucine [extracellular space] -> ADP [cytosol] + H+ [cytosol] + L-isoleucine [cytosol] + phosphate [cytosol]
   Genes: 760860.3.675_22.peg or 760860.3.677_23.peg or 760860.3.678_26.peg or 760860.3.679_25.peg or 760860.3.680_24.peg
   MetaNetX MNXR3094

73. Transport of L-Isoleucine  via Diffusion
   L-isoleucine [extracellular space] <-> L-isoleucine [cytosol]
   Genes: 760860.3.138_29.peg
   MetaNetX MNXR100824

74. L isoleucine transport in via proton symport
   H+ [extracellular space] + L-isoleucine [extracellular space] -> H+ [cytosol] + L-isoleucine [cytosol]
   Genes: SPAR119_RS05785

75. Transport of L-Isoleucine  via Sodium Symport
   L-isoleucine [extracellular space] + Sodium [extracellular space] -> L-isoleucine [cytosol] + Sodium [cytosol]
   Genes: 760860.3.565_27.peg
   MetaNetX MNXR100823

76. Inulin import through ABC transport system
   ATP [cytosol] + H2O [cytosol] + Chicory inulin [extracellular space] -> ADP [cytosol] + H+ [cytosol] + Chicory inulin [cytosol] + phosphate [cytosol]

77. Lactose transport via PEP:Pyr PTS, EC 2.8.3.1
   Lactose [extracellular space] + Phosphoenolpyruvate [cytosol] -> Lactose 6-phosphate [cytosol] + Pyruvate [cytosol]
   Genes: (SPAR119_RS05180 or SPAR119_RS05175) or SPAR119_RS08320 or (SPAR119_RS05180 or SPAR119_RS05175)
   MetaNetX MNXR3198

78. L-leucine transport via ABC system
   ATP [cytosol] + H2O [cytosol] + L-leucine [extracellular space] -> ADP [cytosol] + H+ [cytosol] + L-leucine [cytosol] + phosphate [cytosol]
   Genes: 760860.3.675_22.peg or 760860.3.677_23.peg or 760860.3.678_26.peg or 760860.3.679_25.peg or 760860.3.680_24.peg
   MetaNetX MNXR3222

79. L-leucine reversible transport via proton symport
   H+ [extracellular space] + L-leucine [extracellular space] <-> H+ [cytosol] + L-leucine [cytosol]
   Genes: SPAR119_RS05785
   MetaNetX MNXR3223

80. Transport of L-Leucine via Sodium Symport
   L-leucine [extracellular space] + Sodium [extracellular space] -> L-leucine [cytosol] + Sodium [cytosol]
   Genes: 760860.3.565_27.peg
   MetaNetX MNXR101056

81. L-lysine reversible transport via proton symport
   H+ [extracellular space] + L-lysine [extracellular space] <-> H+ [cytosol] + L-lysine [cytosol]
   Genes: 760860.3.416_23.peg
   MetaNetX MNXR3355

82. L-Lactate Reversible Transport via Proton Symport
   H+ [extracellular space] + L-lactate [extracellular space] <-> H+ [cytosol] + L-lactate [cytosol]
   MetaNetX MNXR101277

83. maltohexaose transport via ABC system
   ATP [cytosol] + H2O [cytosol] + Maltohexaose [extracellular space] -> ADP [cytosol] + H+ [cytosol] + Maltohexaose [cytosol] + phosphate [cytosol]
   Genes: SPAR119_RS12680 or SPAR119_RS12685 or SPAR119_RS12675
   MetaNetX MNXR55687

84. Maltotriose transport via ABC system, EC 3.6.3
   ATP [cytosol] + H2O [cytosol] + maltotriose [extracellular space] -> ADP [cytosol] + H+ [cytosol] + maltotriose [cytosol] + phosphate [cytosol]
   Genes: SPAR119_RS12680 and SPAR119_RS12675 and unknown gene and SPAR119_RS12685
   MetaNetX MNXR55689

85. maltose transport via ABC system, EC 3.6.3.19
   ATP [cytosol] + H2O [cytosol] + Maltose [extracellular space] -> ADP [cytosol] + H+ [cytosol] + Maltose [cytosol] + phosphate [cytosol]
   Genes: (SPAR119_RS11405 and (SPAR119_RS12960 or SPAR119_RS11395 or SPAR119_RS10935) and (SPAR119_RS11400 or SPAR119_RS03505)) or SPAR119_RS10055 or (SPAR119_RS12685 and SPAR119_RS12675 and SPAR119_RS12680)
   MetaNetX MNXR3403

86. maltose transport via PEP:Pyr PTS
   Maltose [extracellular space] + Phosphoenolpyruvate [cytosol] -> Maltose 6-phosphate [cytosol] + Pyruvate [cytosol]
   Genes: unknown gene and SPAR119_RS06350 and SPAR119_RS08270 and SPAR119_RS06350
   MetaNetX MNXR3404

87. mannotriose transport via ABC transporter
   ATP [cytosol] + H2O [cytosol] + mannotriose (beta-1,4) [extracellular space] -> ADP [cytosol] + H+ [cytosol] + mannotriose (beta-1,4) [cytosol] + phosphate [cytosol]

88. D-mannose transport via PEP:Pyr PTS
   D-Mannose [extracellular space] + Phosphoenolpyruvate [cytosol] -> D-Mannose 6-phosphate [cytosol] + Pyruvate [cytosol]
   Genes: SPAR119_RS04400 or (SPAR119_RS04405 and SPAR119_RS04410 and unknown gene and SPAR119_RS04410 and SPAR119_RS08270)
   MetaNetX MNXR3429

89. L-methionyl-L-alanine transport via ABC system
   ATP [cytosol] + H2O [cytosol] + L-methionyl-L-alanine [extracellular space] -> ADP [cytosol] + H+ [cytosol] + L-methionyl-L-alanine [cytosol] + phosphate [cytosol]
   Genes: SPAR119_RS11360 or SPAR119_RS11370 or SPAR119_RS11365 or (SPAR119_RS06785 or SPAR119_RS09795 or SPAR119_RS04755 or SPAR119_RS11380 or SPAR119_RS13725)
   MetaNetX MNXR79907

90. D-methionine transport via ABC system
   ATP [cytosol] + H2O [cytosol] + D-Methionine [extracellular space] -> ADP [cytosol] + H+ [cytosol] + D-Methionine [cytosol] + phosphate [cytosol]
   Genes: SPAR119_RS03825 and unknown gene and SPAR119_RS03840
   MetaNetX MNXR3489

91. L-methionine S-oxide transport via ABC system
   ATP [cytosol] + H2O [cytosol] + L-Methionine Sulfoxide [extracellular space] -> ADP [cytosol] + H+ [cytosol] + L-Methionine Sulfoxide [cytosol] + phosphate [cytosol]
   Genes: SPAR119_RS03825 and unknown gene and SPAR119_RS03840
   MetaNetX MNXR3496

92. L-methionine R-oxide transport via ABC system
   ATP [cytosol] + H2O [cytosol] + L-methionine-R-sulfoxide [extracellular space] -> ADP [cytosol] + H+ [cytosol] + L-methionine-R-sulfoxide [cytosol] + phosphate [cytosol]
   Genes: SPAR119_RS03825 and unknown gene and SPAR119_RS03840
   MetaNetX MNXR27805

93. L-methionine transport via ABC system
   ATP [cytosol] + H2O [cytosol] + L-methionine [extracellular space] -> ADP [cytosol] + H+ [cytosol] + L-methionine [cytosol] + phosphate [cytosol]
   Genes: 760860.3.1211_23.peg or 760860.3.141_25.peg or 760860.3.144_24.peg or 760860.3.1715_23.peg or 760860.3.1792_23.peg or 760860.3.1820_23.peg or 760860.3.433_26.peg or 760860.3.435_27.peg or 760860.3.436_28.peg
   MetaNetX MNXR3503

94. Menaquinone secretion (menaquinone 7)
   Menaquinone 7 [extracellular space] -> Menaquinone 7 [cytosol]
   MetaNetX MNXR80882

95. mannitol transport via PEP:Pyr PTS
   D-Mannitol [extracellular space] + Phosphoenolpyruvate [cytosol] -> D-Mannitol 1-phosphate [cytosol] + Pyruvate [cytosol]
   Genes: unknown genes and SPAR119_RS08270
   MetaNetX MNXR38088

96. manganese transport via ABC system, EC 3.6.3.35
   ATP [cytosol] + H2O [cytosol] + Mn2+ [extracellular space] -> ADP [cytosol] + H+ [cytosol] + Mn2+ [cytosol] + phosphate [cytosol]
   Genes: SPAR119_RS10300 and SPAR119_RS10305 and SPAR119_RS10295 and unknown gene
   MetaNetX MNXR19986

97. Nicotinic acid transport in via ABC transporter
   ATP [cytosol] + H2O [cytosol] + Nicotinate [extracellular space] -> ADP [cytosol] + H+ [cytosol] + Nicotinate [cytosol] + phosphate [cytosol]
   Genes: 760860.3.1131.peg

98. Sodium Proton Antiporter (H:Na Is 1:1)
   H+ [extracellular space] + Sodium [cytosol] <-> H+ [cytosol] + Sodium [extracellular space]
   Genes: SPAR119_RS05910 or (unknown gene and SPAR119_RS05910)
   MetaNetX MNXR101803

99. Nicotinamide transport by proton symport reversible
   H+ [cytosol] + Nicotinamide [cytosol] <-> H+ [extracellular space] + Nicotinamide [extracellular space]
   MetaNetX MNXR29121

100. Transport of Ammonium ion, EC 3.2.1.18
   Ammonium [extracellular space] <-> Ammonium [cytosol]
   MetaNetX MNXR82602

101. NMN permease
   NMN [extracellular space] -> NMN [cytosol]
   Genes: 760860.3.1689_8.peg
   MetaNetX MNXR3830

102. O2 transport in via diffusion
   O2 [extracellular space] -> O2 [cytosol]

103. Lead (Pb+2) ABC transporter
   ATP [cytosol] + H2O [cytosol] + Lead [cytosol] -> ADP [cytosol] + H+ [cytosol] + Lead [extracellular space] + phosphate [cytosol]
   Genes: SPAR119_RS06220 or SPAR119_RS12640
   MetaNetX MNXR94339

104. phosphate transport via ABC system, EC 3.6.3.27
   ATP [cytosol] + H2O [cytosol] + phosphate [extracellular space] -> ADP [cytosol] + H+ [cytosol] + 2 phosphate [cytosol]
   Genes: (SPAR119_RS09215 or SPAR119_RS12570) and (SPAR119_RS09220 or SPAR119_RS12565) and (SPAR119_RS09210 or SPAR119_RS09205 or SPAR119_RS12575) and (SPAR119_RS09225 or SPAR119_RS12560)
   MetaNetX MNXR4293

105. PIt7ir
   3 Sodium [extracellular space] + phosphate [extracellular space] -> 3 Sodium [cytosol] + phosphate [cytosol]
   Genes: SPAR119_RS05250

106. Pantothenate transport via ECF transporter
   ATP [cytosol] + H2O [cytosol] + (R)-Pantothenate [extracellular space] -> ADP [cytosol] + H+ [cytosol] + phosphate [cytosol] + (R)-Pantothenate [cytosol]

107. L-proline transport via ABC system
   ATP [cytosol] + H2O [cytosol] + L-proline [extracellular space] -> ADP [cytosol] + H+ [cytosol] + phosphate [cytosol] + L-proline [cytosol]
   Genes: SPAR119_RS11230 or SPAR119_RS11225
   MetaNetX MNXR4453

108. Putrescine-ABC transport, EC 3.6.3.31
   ATP [cytosol] + H2O [cytosol] + Putrescine [extracellular space] -> ADP [cytosol] + H+ [cytosol] + phosphate [cytosol] + Putrescine [cytosol]
   Genes: unknown gene and SPAR119_RS09160 and unknown genes and SPAR119_RS09165 and SPAR119_RS09155 and SPAR119_RS09170
   MetaNetX MNXR29076

109. Pyridoxine transport via ECF transporter
   ATP [cytosol] + H2O [cytosol] + Pyridoxine [extracellular space] -> ADP [cytosol] + H+ [cytosol] + phosphate [cytosol] + Pyridoxine [cytosol]
   Genes: 760860.3.1459_18.peg

110. Ubiquinone-8 uptake via ABC transporter
   ATP [cytosol] + H2O [cytosol] + Ubiquinone-8 [extracellular space] -> ADP [cytosol] + H+ [cytosol] + phosphate [cytosol] + Ubiquinone-8 [cytosol]

111. raffinose transport via ABC system (import)
   ATP [cytosol] + H2O [cytosol] + Raffinose [extracellular space] -> ADP [cytosol] + H+ [cytosol] + phosphate [cytosol] + Raffinose [cytosol]

112. riboflavin transport in via proton symport reversible
   H+ [extracellular space] + Riboflavin [extracellular space] <-> H+ [cytosol] + Riboflavin [cytosol]
   Genes: SPAR119_RS05225
   MetaNetX MNXR4624

113. Riboflavin Transport (ATP Dependent)
   ATP [cytosol] + H2O [cytosol] + Riboflavin [extracellular space] -> ADP [cytosol] + H+ [cytosol] + phosphate [cytosol] + Riboflavin [cytosol]
   Genes: 760860.3.438.peg
   MetaNetX MNXR104031

114. salicin transport via PEP:Pyr PTS
   Phosphoenolpyruvate [cytosol] + Salicin [extracellular space] -> Pyruvate [cytosol] + Salicin 6-phosphate [cytosol]
   Genes: SPAR119_RS08270 and unknown gene and SPAR119_RS05575 and SPAR119_RS05575 and SPAR119_RS05575
   MetaNetX MNXR55898

115. D sorbitol transport via PEPPyr PTS
   Phosphoenolpyruvate [cytosol] + D-glucitol [extracellular space] -> Pyruvate [cytosol] + D-Sorbitol 6-phosphate [cytosol]
   Genes: unknown gene and SPAR119_RS08270 and unknown genes
   MetaNetX MNXR4785

116. sulfate transport in via proton symport
   H+ [extracellular space] + sulfate [extracellular space] <-> H+ [cytosol] + sulfate [cytosol]
   MetaNetX MNXR4870

117. spermidine transport via ABC system, EC 3.6.3.31
   ATP [cytosol] + H2O [cytosol] + Spermidine [extracellular space] -> ADP [cytosol] + H+ [cytosol] + phosphate [cytosol] + Spermidine [cytosol]
   Genes: SPAR119_RS09160 and unknown genes and SPAR119_RS09170 and SPAR119_RS09155 and unknown gene and SPAR119_RS09165
   MetaNetX MNXR29075

118. stachyose transport via ABC system (import)
   ATP [cytosol] + H2O [cytosol] + Stachyose [extracellular space] -> ADP [cytosol] + H+ [cytosol] + phosphate [cytosol] + Stachyose [cytosol]

119. succinate transport via proton symport
   H+ [extracellular space] + Succinate [extracellular space] <-> H+ [cytosol] + Succinate [cytosol]
   MetaNetX MNXR4949

120. sucrose transport via PEP:Pyr PTS, EC 2.7.1.69
   Phosphoenolpyruvate [cytosol] + Sucrose [extracellular space] -> Pyruvate [cytosol] + Sucrose 6-phosphate [cytosol]
   Genes: SPAR119_RS10655 and SPAR119_RS08270 and unknown gene and SPAR119_RS10655
   MetaNetX MNXR4963

121. thiamine transport via ABC system
   ATP [cytosol] + H2O [cytosol] + Thiamin [extracellular space] -> ADP [cytosol] + H+ [cytosol] + phosphate [cytosol] + Thiamin [cytosol]
   Genes: 760860.3.2038_25.peg or 760860.3.2039_43.peg or 760860.3.2040_44.peg
   MetaNetX MNXR5051

122. L-threonine reversible transport via proton symport
   H+ [extracellular space] + L-threonine [extracellular space] <-> H+ [cytosol] + L-threonine [cytosol]
   MetaNetX MNXR5067

123. Trimethylamine N-oxide transport via proton symport, reversible
   H+ [extracellular space] + Trimethylamine N-oxide [extracellular space] <-> H+ [cytosol] + Trimethylamine N-oxide [cytosol]

124. Trimethylamine transport via proton symport, reversible
   H+ [extracellular space] + trimethylamine [extracellular space] <-> H+ [cytosol] + trimethylamine [cytosol]

125. trehalose transport via PEP:Pyr PTS, EC 2.7.1.69
   Phosphoenolpyruvate [cytosol] + Trehalose [extracellular space] -> Pyruvate [cytosol] + alpha,alpha-Trehalose 6-phosphate [cytosol]
   Genes: SPAR119_RS11335 and SPAR119_RS11335 and SPAR119_RS08270 and unknown gene
   MetaNetX MNXR5126

126. uracil transport in via proton symport
   H+ [extracellular space] + uracil [extracellular space] -> H+ [cytosol] + uracil [cytosol]
   Genes: SPAR119_RS08765

127. L-valine transport via ABC system
   ATP [cytosol] + H2O [cytosol] + L-valine [extracellular space] -> ADP [cytosol] + H+ [cytosol] + phosphate [cytosol] + L-valine [cytosol]
   Genes: 760860.3.675_22.peg or 760860.3.677_23.peg or 760860.3.678_26.peg or 760860.3.679_25.peg or 760860.3.680_24.peg
   MetaNetX MNXR5322

128. L-Valine Transport via Diffusion (Extracellular to Cytosol)
   L-valine [extracellular space] <-> L-valine [cytosol]
   Genes: 760860.3.138_29.peg
   MetaNetX MNXR105190

129. L valine transport in via proton symport
   H+ [extracellular space] + L-valine [extracellular space] -> H+ [cytosol] + L-valine [cytosol]
   Genes: SPAR119_RS05785

130. L-Valine Transport in via Sodium Symport
   Sodium [extracellular space] + L-valine [extracellular space] -> Sodium [cytosol] + L-valine [cytosol]
   Genes: 760860.3.565_27.peg
   MetaNetX MNXR105189

131. xanthine transport in via proton symport
   H+ [extracellular space] + Xanthine [extracellular space] -> H+ [cytosol] + Xanthine [cytosol]
   Genes: 760860.3.1677.peg

132. D-xylose transport via ABC system
   ATP [cytosol] + H2O [cytosol] + aldehydo-D-xylose [extracellular space] -> ADP [cytosol] + H+ [cytosol] + phosphate [cytosol] + aldehydo-D-xylose [cytosol]
   MetaNetX MNXR79874

133. Free Diffusion
   formaldehyde [extracellular space] <-> formaldehyde [cytosol]
   MetaNetX MNXR99238

134. Major Facilitator(MFS) TCDB:2.A.1.14.6
   Chloride [extracellular space] <-> Chloride [cytosol]
   MetaNetX MNXR1218

135. 7-Aminoclonazepam transport, reversible, hypothetical reaction
   7-Aminoclonazepam [extracellular space] <-> 7-Aminoclonazepam [cytosol]

136. 7-Amino Nitrozepam transport, reversible, hypothetical reaction
   7-Amino Nitrozepam [extracellular space] <-> 7-Amino Nitrozepam [cytosol]

137. Chloramphenicol transport, reversible, hypothetical reaction
   Chloramphenicol [extracellular space] <-> Chloramphenicol [cytosol]

138. Clonazepam transport, reversible, hypothetical reaction
   Clonazepam [extracellular space] <-> Clonazepam [cytosol]

139. Nitrosochloramphenicol transport, reversible, hypothetical reaction
   Nitrosochloramphenicol [extracellular space] <-> Nitrosochloramphenicol [cytosol]

140. Nitrazepam transport, reversible, hypothetical reaction
   Nitrazepam, Benzalin, Neozepam [extracellular space] <-> Nitrazepam, Benzalin, Neozepam [cytosol]

141. Copper transport via ABC system, EC 3.6.3.4
   ATP [cytosol] + Cu2+ [extracellular space] + H2O [cytosol] -> ADP [cytosol] + Cu2+ [cytosol] + H+ [cytosol] + phosphate [cytosol]
   Genes: SPAR119_RS06220 or SPAR119_RS12640
   MetaNetX MNXR19990

142. Copper export via ATPase, EC 3.6.3, 3.6.3.4
   ATP [cytosol] + Cu2+ [cytosol] + H2O [cytosol] -> ADP [cytosol] + Cu2+ [extracellular space] + H+ [cytosol] + phosphate [cytosol]
   Genes: SPAR119_RS12640 or SPAR119_RS06220
   MetaNetX MNXR19990

143. magnesium transport via ABC system, EC 3.6.3.2
   ATP [cytosol] + H2O [cytosol] + magnesium [extracellular space] -> ADP [cytosol] + H+ [cytosol] + magnesium [cytosol] + phosphate [cytosol]
   MetaNetX MNXR3513

144. magnesium transport in/out via permease (no H+)
   magnesium [cytosol] <-> magnesium [extracellular space]
   Genes: SPAR119_RS10795 or SPAR119_RS03945
   MetaNetX MNXR3516

Subsystem: Transport, extracellular